Valine, leucine and isoleucine degradation in Francisella tularensis subsp. tularensis SCHU S4
Subsystem of KBase model GCF_000008985.1, a genome-scale metabolic model of Francisella tularensis subsp. tularensis SCHU S4. It holds 7 reactions and 3 genes.
The model file names no subsystems; reactions are grouped by the subsystem or pathway that their identifiers have in BiGG, VMH, KEGG or MetaCyc, so a group may be only a fragment of its pathway.

1. (2S,3S)-3-hydroxy-2-methylbutanoyl-CoA:NAD+ oxidoreductase, EC 1.1.1.178, 1.1.1.35
   NAD + 2-methyl-3-hydroxy-butyryl-CoA ⇌ NADH + H+ + 2-Methylacetoacetyl-CoA  (cytosol)
   Genes: FTT_1530

2. acetyl-CoA:propanoyl-CoA 2-C-acetyltransferase, EC 2.3.1.16, 2.3.1.9
   Acetyl-CoA + Propionyl-CoA ⇌ CoA + 2-Methylacetoacetyl-CoA  (cytosol)
   Genes: FTT_1531

3. L-Isoleucine:2-oxoglutarate aminotransferase, EC 2.6.1.42
   2-Oxoglutarate + L-Isoleucine ⇌ L-Glutamate + 3MOP  (cytosol)
   Genes: FTT_0251

4. L-Valine:2-oxoglutarate aminotransferase, EC 2.6.1.42, 2.6.1.6
   2-Oxoglutarate + L-Valine ⇌ L-Glutamate + 3-Methyl-2-oxobutanoate  (cytosol)
   Genes: FTT_0251

5. L-Leucine:2-oxoglutarate aminotransferase, EC 2.6.1.42, 2.6.1.6, 2.6.1.67
   2-Oxoglutarate + L-Leucine ⇌ L-Glutamate + 4MOP  (cytosol)
   Genes: FTT_0251

6. (S)-3-Hydroxyisobutyryl-CoA hydro-lyase, EC 4.2.1.17
   H2O + Methacrylyl-CoA ⇌ (S)-3-Hydroxyisobutyryl-CoA  (cytosol)
   Genes: FTT_1530

7. (2S,3S)-3-Hydroxy-2-methylbutanoyl-CoA hydro-liase, EC 4.2.1.17
   2-methyl-3-hydroxy-butyryl-CoA ⇌ H2O + Tiglyl-CoA  (cytosol)
   Genes: FTT_1530

Genes: FTT_1530, FTT_0251, FTT_1531